# De Novo Triacylglycerol Biosynthesis TG(i-24:0/a-13:0/a-15:0) (SMP0042841, PW043745)

Organism: Homo sapiens
Category: Metabolic

## Steps
1. NADH + Dihydroxyacetone phosphate + Hydrogen Ion => NAD + Glycerol 3-phosphate; enzyme: Glycerol-3-phosphate dehydrogenase [NAD(+)], cytoplasmic (GPD1)
2. Isotetracosanoyl-CoA + Glycerol 3-phosphate => Coenzyme A + LPA(i-24:0/0:0); enzyme: Glycerol-3-phosphate acyltransferase 1, mitochondrial (GPAM)
3. Anteisotridecanoyl-CoA + LPA(i-24:0/0:0) => Coenzyme A + PA(i-24:0/a-13:0); enzyme: 1-acyl-sn-glycerol-3-phosphate acyltransferase alpha (AGPAT1)
4. Water + PA(i-24:0/a-13:0) => DG(i-24:0/a-13:0/0:0) + Phosphate; enzyme: Phosphatidate phosphatase LPIN1 (LPIN1)
5. Anteisopentadecanoyl-CoA + DG(i-24:0/a-13:0/0:0) => Coenzyme A + TG(i-24:0/a-13:0/a-15:0); enzyme: Diacylglycerol O-acyltransferase 1 (DGAT1)

## Linked pathways
Glycolysis via Dihydroxyacetone phosphate

## Proteins
Glycerol-3-phosphate acyltransferase 1, mitochondrial (GPAM, Q9HCL2); Glycerol-3-phosphate dehydrogenase [NAD(+)], cytoplasmic (GPD1, P21695); 1-acyl-sn-glycerol-3-phosphate acyltransferase alpha (AGPAT1, Q99943); Diacylglycerol O-acyltransferase 1 (DGAT1, O75907); Phosphatidate phosphatase LPIN1 (LPIN1, Q14693)

## Metabolites
Anteisopentadecanoyl-CoA; Anteisotridecanoyl-CoA; Coenzyme A; DG(i-24:0/a-13:0/0:0); Dihydroxyacetone phosphate; Glycerol 3-phosphate; Hydrogen Ion; Isotetracosanoyl-CoA; LPA(i-24:0/0:0); NAD; NADH; PA(i-24:0/a-13:0); Phosphate; TG(i-24:0/a-13:0/a-15:0); Water

## Description
A triglyceride (TG, triacylglycerol, TAG, or triacylglyceride) is an ester derived from glycerol and three fatty acids. Triglycerides are the main constituents of body fat in humans and other animals, as well as vegetable fat. They are also present in the blood to enable the bidirectional transference of adipose fat and blood glucose from the liver, and are a major component of human skin oils. (Wikipedia) De novo biosynthesis of triglycerides is also known as the phosphatidic acid pathway, and it is mainly associated with the liver and adipose tissue. All membrane-localized enzymes are coloured dark green in the image. First, dihydroxyacetone phosphate (or glycerone phosphate) from glycolysis is used by the cytosolic enzyme glycerol-3-phosphate dehydrogenase [NAD(+)] to synthesize sn-glycerol 3-phosphate. Second, the mitochondrial outer membrane enzyme glycerol-3-phosphate acyltransferase esterifies an acyl-group to the sn-1 position of sn-glycerol 3-phosphate to form 1-acyl-sn-glycerol 3-phosphate (lysophosphatidic acid or LPA). The next three steps are localized to the endoplasmic reticulum membrane. The enzyme 1-acyl-sn-glycerol-3-phosphate acyltransferase converts LPA into phosphatidic acid (1,2-diacyl-sn-glycerol 3-phosphate) by esterifying an acyl-group to the sn-2 position of the glycerol backbone. Next, magnesium-dependent phosphatidate phosphatase catalyzes the conversion of phosphatidic acid into diacylglycerol. Last, the enzyme diacylglycerol O-acyltransferase synthesizes triacylglycerol from diacylglycerol and a fatty acyl-CoA.

## References
PMID 18238778, PMID 21873652, PMID 16214399, PMID 8944226, PMID 24549054, PMID 7772607, PMID 14702039, PMID 17974005